Glycine, serine, alanine, and threonine metabolism in Enterococcus faecalis TX0630
Subsystem of AGORA2 Enterococcus faecalis TX0630, a genome-scale metabolic model of Enterococcus faecalis TX0630, version 2.01. It holds 13 reactions and 17 genes.

reaction | equation | compartment | EC | gene rule | PMID
aspartate kinase, irreversible | L-aspartate + ATP -> 4-Phospho-L-aspartate + ADP | cytosol | - | 749508.3.3219.peg | -
aspartate-semialdehyde dehydrogenase | L-Aspartate 4-semialdehyde + Nicotinamide adenine dinucleotide phosphate + hydrogenphosphate <-> 4-Phospho-L-aspartate + proton + Nicotinamide adenine dinucleotide phosphate - reduced | cytosol | 1.2.1.11 | 749508.3.1270_2.peg | -
choline dehydrogenase | Choline + Nicotinamide adenine dinucleotide -> betaine aldehyde + proton + Nicotinamide adenine dinucleotide - reduced | cytosol | 1.1.1.-, 1.1.1.1 | HMPREF9511_RS16380 or WP_002380323.1 or HMPREF9511_RS14235 or WP_002380965.1 | -
L-Serine hydro-lyase (adding homocysteine) | Hydrogen sulfide + L-serine -> L-cysteine + Water | cytosol | - | HMPREF9511_RS05855 | -
glycine cleavage complex | S-Aminomethyldihydrolipoylprotein + 5,6,7,8-Tetrahydrofolate -> Dihydrolipolprotein + 5,10-Methylenetetrahydrofolate + Ammonium | cytosol | 2.1.2.10 | (HMPREF9511_RS07255 and unknown gene) or (HMPREF9511_RS13530 or WP_002357276.1) | -
glycine-cleavage complex | Dihydrolipolprotein + Nicotinamide adenine dinucleotide -> proton + Lipoylprotein + Nicotinamide adenine dinucleotide - reduced | cytosol | 1.8.1.4 | (unknown gene and HMPREF9511_RS07255) or (HMPREF9511_RS07255 and unknown genes | -
glycine hydroxymethyltransferase | L-serine + 5,6,7,8-Tetrahydrofolate -> Glycine + Water + 5,10-Methylenetetrahydrofolate | cytosol | - | 749508.3.605.peg | -
homoserine dehydrogenase (NADH) | L-homoserine + Nicotinamide adenine dinucleotide <-> L-Aspartate 4-semialdehyde + proton + Nicotinamide adenine dinucleotide - reduced | cytosol | 1.1.1.3 | 749508.3.694.peg | -
homoserine dehydrogenase (NADPH) | L-homoserine + Nicotinamide adenine dinucleotide phosphate <-> L-Aspartate 4-semialdehyde + proton + Nicotinamide adenine dinucleotide phosphate - reduced | cytosol | 1.1.1.3 | 749508.3.694.peg | -
homoserine kinase | ATP + L-homoserine -> ADP + proton + O-phosphonato-L-homoserine(2-) | cytosol | 2.7.1.39 | 749508.3.696_6.peg | -
Threonine Synthase | Water + O-phosphonato-L-homoserine(2-) -> hydrogenphosphate + L-threonine | cytosol | 4.2.3.1 | 749508.3.695.peg | -
3-Phospho-D-glycerateNAD+ 2-oxidoreductase | 3-Phospho-D-glycerate + Nicotinamide adenine dinucleotide <-> 3-phosphonatooxypyruvate(3-) + proton + Nicotinamide adenine dinucleotide - reduced | cytosol | 1.1.1.95 | 749508.3.2561.peg or 749508.3.757.peg | -
serine-pyruvate aminotransferase | Pyruvate + L-serine <-> L-alanine + 3-hydroxypyruvate | cytosol | 2.6.1.51 | HMPREF9511_RS09945 and HMPREF9511_RS09945 | -

Genes: 749508.3.1270_2.peg, 749508.3.3219.peg, HMPREF9511_RS16380, WP_002380323.1, HMPREF9511_RS14235, WP_002380965.1, HMPREF9511_RS05855, HMPREF9511_RS07255, HMPREF9511_RS13530, WP_002357276.1, 749508.3.605.peg, 749508.3.694.peg, 749508.3.696_6.peg, 749508.3.2561.peg, 749508.3.757.peg, HMPREF9511_RS09945, 749508.3.695.peg